AGORA2 Enterococcus faecium E0333: Vitamin B12 metabolism
Organism: Enterococcus faecium E0333
6 reactions.

reaction | equation | compartment | EC | gene rule | PMID
CBIAT: Cobinamide adenyltransferase | ATP + Cobinamide + H+ ⇌ Adenosyl cobinamide + triphosphate(5-) | cytosol | 2.5.1.17 | - | -
ADOCBIK: Adenosyl cobinamide kinase | Adenosyl cobinamide + ATP → Adenosyl cobinamide phosphate + ADP + H+ | cytosol | 2.7.1.156 | - | -
ACBIPGT: Adenosyl cobinamide phosphate guanyltransferase | Adenosyl cobinamide phosphate + GTP + H+ → Adenosine-GDP-cobinamide + Diphosphate | cytosol | 2.7.1.156 | - | -
ADOCBLS: Adenosylcobalamin 5-phosphate synthase | Adenosine-GDP-cobinamide + N1-(alpha-D-ribosyl)-5,6-dimethylbenzimidazole → Adenosylcobalamin + GMP + H+ | cytosol | 3.1.3.73 | - | -
CPPPGO2: Oxygen Independent coproporphyrinogen-III oxidase | 2 S-Adenosyl-L-methionine + Coproporphyrinogen III → 2 CO2 + 2 5-Deoxyadenosine + 2 L-methionine + Protoporphyrinogen IX | cytosol | 1.3.99.22 | - | -
RZ5PP: alpha-ribazole 5-phosphate phosphatase | N1-(5-Phospho-alpha-D-ribosyl)-5,6-dimethylbenzimidazole + H2O → phosphate + N1-(alpha-D-ribosyl)-5,6-dimethylbenzimidazole | cytosol | 3.1.3.- | - | -